Cardiolipin Biosynthesis CL(13:0/15:0/23:0/23:0) (SMP0666724)

Organism: Rattus norvegicus
Category: Metabolite Pathway / Metabolic
Propagated by homology from SMP0226011

Description:
Cardiolipin (CL) is an important component of the inner mitochondrial membrane where it constitutes about 20% of the total lipid composition. It is essential for the optimal function of numerous enzymes that are involved in mitochondrial energy metabolism (Wikipedia). Cardiolipin biosynthesis occurs mainly in the mitochondria, but there also exists an alternative synthesis route for CDP-diacylglycerol that takes place in the endoplasmic reticulum. This second route may supplement this pathway. All membrane-localized enzymes are coloured dark green in the image. First, dihydroxyacetone phosphate (or glycerone phosphate) from glycolysis is used by the cytosolic enzyme glycerol-3-phosphate dehydrogenase [NAD(+)] to synthesize sn-glycerol 3-phosphate. Second, the mitochondrial outer membrane enzyme glycerol-3-phosphate acyltransferase esterifies an acyl-group to the sn-1 position of sn-glycerol 3-phosphate to form 1-acyl-sn-glycerol 3-phosphate (lysophosphatidic acid or LPA). Third, the enzyme 1-acyl-sn-glycerol-3-phosphate acyltransferase converts LPA into phosphatidic acid (PA or 1,2-diacyl-sn-glycerol 3-phosphate) by esterifying an acyl-group to the sn-2 position of the glycerol backbone. PA is then transferred to the inner mitochondrial membrane to continue cardiolipin synthesis. Fourth, magnesium-dependent phosphatidate cytidylyltransferase catalyzes the conversion of PA into CDP-diacylglycerol. Fifth, CDP-diacylglycerol--glycerol-3-phosphate 3-phosphatidyltransferase synthesizes phosphatidylglycerophosphate (PGP). Sixth, phosphatidylglycerophosphatase and protein-tyrosine phosphatase dephosphorylates PGP to form phosphatidylglycerol (PG). Last, cardiolipin synthase catalyzes the synthesis of cardiolipin by transferring a phosphatidyl group from a second CDP-diacylglycerol to PG. It requires a divalent metal cation cofactor.

References:
PMID 15057822, PMID 22673903, PMID 15489334, PMID 15632090